cyanophycin metabolism in Sporomusa ovata
Subsystem of 2378.0 (lanl/friendlyNets), a genome-scale metabolic model of Sporomusa ovata. It holds 4 reactions and 2 genes.
The model file names no subsystems; reactions are grouped by the subsystem or pathway that their identifiers have in BiGG, VMH, KEGG or MetaCyc, so a group may be only a fragment of its pathway.

- [L-4-(L-arginin-2-N-yl)aspartate]3 + ATP + L-Aspartate <=> cyanophycin primer-L-aspartate + ADP + Phosphate + H+ in the cytosol. rxn46365_c0 (EC 6.3.2.29), encoded by WP_021168517.1.
- ATP + L-Arginine + cyanophycin primer-L-aspartate <=> ADP + Phosphate + [L-4-(L-arginin-2-N-yl)aspartic acid]n in the cytosol. rxn46344_c0 (EC 6.3.2.30), encoded by WP_021168517.1.
- [L-4-(L-arginin-2-N-yl)aspartic acid]n + ATP + L-Aspartate <=> Cyanophycin-aspartate + ADP + Phosphate in the cytosol. CphA (ambiguous) (EC 6.3.2.29), encoded by WP_021168517.1.
- H2O + [L-4-(L-arginin-2-N-yl)aspartic acid]n <=> (2S)-2-{[(3S)-3-azaniumyl-3-carboxylatopropanoyl]amino}-5-{[azaniumyl(imino)methyl]amino}pentanoate in the cytosol. rxn42177_c0 (EC 3.4.15.6), encoded by WP_021168516.1.

Genes: WP_021168517.1, WP_021168516.1